One subsystem of Path2Models BMID000000141264, a genome-scale metabolic model of Acetobacter pasteurianus IFO 3283-12: 1 reaction and 5 genes.
The model assigns no subsystems; reactions are grouped by the KEGG pathway of their KEGG reaction, so a group may be only a fragment of its pathway. Arrows are two-way because the pipeline did not curate directions.

1. Acetyl-CoA:carbon-dioxide ligase (ADP-forming), EC 6.4.1.2
   H(+) + malonyl-CoA(5-) + ADP + phosphate <=> acetyl-CoA(4-) + ATP + bicarbonate  (intracellular)
   Genes: APA12_07900 or APA12_20730 or APA12_25200 or APA12_25210 or APA12_26080

Genes: APA12_07900, APA12_20730, APA12_25200, APA12_25210, APA12_26080

Subsystem: Aflatoxin biosynthesis